iIT341 (SBRG/bigg_models): Isoprenoid Biosynthesis
Organism: Helicobacter pylori 26695
8 reactions and 6 genes.

1. 1-deoxy-D-xylulose 5-phosphate synthase (DXPS), EC 2.2.1.7
   Pyruvate + Glyceraldehyde 3-phosphate + H+ → CO2 + 1-deoxy-D-xylulose 5-phosphate  (cytosol)
   Genes: HP0354

2. 1-deoxy-D-xylulose reductoisomerase (DXPRIi), EC 1.1.1.267
   H+ + 1-deoxy-D-xylulose 5-phosphate + NADPH → 2-C-methyl-D-erythritol 4-phosphate + NADP+  (cytosol)
   Genes: HP0216

3. 2-C-methyl-D-erythritol 4-phosphate cytidylyltransferase (MEPCT), EC 2.7.7.60
   H+ + 2-C-methyl-D-erythritol 4-phosphate + CTP → 4-(cytidine 5'-diphospho)-2-C-methyl-D-erythritol + Diphosphate  (cytosol)
   Genes: HP1020

4. 4-(cytidine 5'-diphospho)-2-C-methyl-D-erythritol kinase (CDPMEK), EC 2.7.1.148
   ATP + 4-(cytidine 5'-diphospho)-2-C-methyl-D-erythritol → 2-phospho-4-(cytidine 5'-diphospho)-2-C-methyl-D-erythritol + H+ + ADP  (cytosol)
   Genes: HP1443

5. 2-C-methyl-D-erythritol 2,4-cyclodiphosphate synthase (MECDPS), EC 4.6.1.12
   2-phospho-4-(cytidine 5'-diphospho)-2-C-methyl-D-erythritol → 2-C-methyl-D-erythritol 2,4-cyclodiphosphate + CMP  (cytosol)
   Genes: HP1020

6. 2C-methyl-D-erythritol 2,4 cyclodiphosphate dehydratase (MECDPDH)
   H+ + 2-C-methyl-D-erythritol 2,4-cyclodiphosphate → 1-hydroxy-2-methyl-2-(E)-butenyl 4-diphosphate + H2O  (cytosol)
   Genes: HP0625

7. 1-hydroxy-2-methyl-2-(E)-butenyl 4-diphosphate reductase (dmpp) (DMPPS), EC 1.17.1.2
   NADH + H+ + 1-hydroxy-2-methyl-2-(E)-butenyl 4-diphosphate → Dimethylallyl diphosphate + H2O + NAD+  (cytosol)
   Genes: HP0400

8. 1-hydroxy-2-methyl-2-(E)-butenyl 4-diphosphate reductase (ipdp) (IPDPS), EC 1.17.1.2
   NADH + H+ + 1-hydroxy-2-methyl-2-(E)-butenyl 4-diphosphate → H2O + NAD+ + Isopentenyl diphosphate  (cytosol)
   Genes: HP0400

Genes: HP1443, HP0400, HP0216, HP0354, HP0625, HP1020